A KEGG organism pathway
Organism: Staphylococcus aureus subsp. aureus 6850 (MSSA) (Prokaryotes > Bacteria > Bacilli > Staphylococcus)
Projected from a reference pathway through KEGG orthologs, so not all of it need apply to this organism.

## Reactions
* di-trans,poly-cis-Undecaprenyl diphosphate => di-trans,poly-cis-Undecaprenyl phosphate. di-trans,poly-cis-Undecaprenyl diphosphate + H2O <=> di-trans,poly-cis-Undecaprenyl phosphate + Orthophosphate (R05627, EC 3.6.1.27). Catalysed by undecaprenyl-diphosphatase: uppP (RSAU_000659).
* UDP-N-acetyl-D-glucosamine + di-trans,poly-cis-Undecaprenyl phosphate => beta-GlcNAc-P-undecaprenol. UDP-N-acetyl-D-glucosamine + di-trans,poly-cis-Undecaprenyl phosphate <=> UDP + beta-GlcNAc-P-undecaprenol (R12808). Catalysed by lipoteichoic acid polyisoprenyl-phosphate beta-N-acetylglucosaminyltransferase: RSAU_000679.
* beta-GlcNAc-P-undecaprenol + Polyglycerolphosphate lipoteichoic acid => (DAG)1 (Glc)2 (GlcNAc)1 (Gro)2 (*)1 (P)2. n beta-GlcNAc-P-undecaprenol + Polyglycerolphosphate lipoteichoic acid <=> n di-trans,poly-cis-Undecaprenyl phosphate + G13185 (R12811). Catalysed by lipoteichoic acid glycosylation protein: RSAU_001124.
* D-Alanine + (DAG)1 (Glc)2 (GlcNAc)1 (Gro)2 (*)1 (P)2 => (Ala)1 (DAG)1 (Glc)2 (GlcNAc)1 (Gro)2 (*)1 (P)2. ATP + D-Alanine + G13185 <=> AMP + Diphosphate + G13186 (R12812, EC 6.1.1.13). Catalysed by D-alanine--poly(phosphoribitol) ligase subunit 1: dltA (RSAU_000809); membrane protein involved in D-alanine export: dltB (RSAU_000810); D-alanine transfer protein: dltD (RSAU_000812); D-alanine--poly(phosphoribitol) ligase subunit 2: dltC (RSAU_000811).
* D-Alanine + (DAG)1 (Gal)2 (Glc)1 (Gro)2 (*)1 (P)2 => (Ala)1 (DAG)1 (Gal)2 (Glc)1 (Gro)2 (*)1 (P)2. ATP + D-Alanine + G13192 <=> AMP + Diphosphate + G13193 (R12904, EC 6.1.1.13). Catalysed by D-alanine--poly(phosphoribitol) ligase subunit 1: dltA; membrane protein involved in D-alanine export: dltB; D-alanine transfer protein: dltD; D-alanine--poly(phosphoribitol) ligase subunit 2: dltC.
* UDP-N-acetyl-D-glucosamine + di-trans,poly-cis-Undecaprenyl phosphate => N-Acetyl-alpha-D-glucosaminyl-diphospho-ditrans,octacis-undecaprenol. UDP-N-acetyl-D-glucosamine + di-trans,poly-cis-Undecaprenyl phosphate <=> N-Acetyl-alpha-D-glucosaminyl-diphospho-ditrans,octacis-undecaprenol + UMP (R12859, EC 2.7.8.33). Catalysed by UDP-GlcNAc:undecaprenyl-phosphate/decaprenyl-phosphate GlcNAc-1-phosphate transferase: tagO (RSAU_000722).
* N-Acetyl-alpha-D-glucosaminyl-diphospho-ditrans,octacis-undecaprenol + UDP-N-acetyl-D-mannosamine => N-Acetyl-beta-D-mannosaminyl-(1->4)-N-acetyl-alpha-D-glucosaminyl-diphospho-ditrans,octacis-undecaprenol. UDP-N-acetyl-D-mannosamine + N-Acetyl-alpha-D-glucosaminyl-diphospho-ditrans,octacis-undecaprenol <=> N-Acetyl-beta-D-mannosaminyl-(1->4)-N-acetyl-alpha-D-glucosaminyl-diphospho-ditrans,octacis-undecaprenol + UDP (R06129, EC 2.4.1.187). Catalysed by N-acetylglucosaminyldiphosphoundecaprenol N-acetyl-beta-D-mannosaminyltransferase: tagA (RSAU_000592).
* N-Acetyl-beta-D-mannosaminyl-(1->4)-N-acetyl-alpha-D-glucosaminyl-diphospho-ditrans,octacis-undecaprenol + CDP-glycerol => 4-O-[(2R)-1-Glycerophospho]-N-acetyl-beta-D-mannosaminyl-(1->4)-N-acetyl-alpha-D-glucosaminyl-diphospho-ditrans,octacis-undecaprenol. CDP-glycerol + N-Acetyl-beta-D-mannosaminyl-(1->4)-N-acetyl-alpha-D-glucosaminyl-diphospho-ditrans,octacis-undecaprenol <=> CMP + 4-O-[(2R)-1-Glycerophospho]-N-acetyl-beta-D-mannosaminyl-(1->4)-N-acetyl-alpha-D-glucosaminyl-diphospho-ditrans,octacis-undecaprenol (R12860, EC 2.7.8.44). Catalysed by teichoic acid glycerol-phosphate primase: tagB (RSAU_000595).
* PolyGroP-WTA + UDP-D-glucose => alpha-Glycosylated WTA. n UDP-D-glucose + PolyGroP-WTA <=> n UDP + alpha-Glycosylated WTA (R12862, EC 2.4.1.52). Catalysed by poly(glycerol-phosphate) alpha-glucosyltransferase: RSAU_000518, RSAU_000519.
* D-Alanine + alpha-Glycosylated WTA => (Ala)1 (Glc)1 (GlcNAc)1 (Gro)2 (ManNAc)1 (*)1 (P)2 (PP-Und)1. ATP + D-Alanine + alpha-Glycosylated WTA <=> AMP + Diphosphate + G13180 (R12863, EC 6.1.1.13). Catalysed by D-alanine--poly(phosphoribitol) ligase subunit 1: dltA; membrane protein involved in D-alanine export: dltB; D-alanine transfer protein: dltD; D-alanine--poly(phosphoribitol) ligase subunit 2: dltC.
* CDP-ribitol + Und-PP-GlcNAc-ManNAc-GroP-RboP => PolyRboP-WTA. n CDP-ribitol + Und-PP-GlcNAc-ManNAc-GroP-RboP <=> n CMP + PolyRboP-WTA (R12865, EC 2.7.8.47). Catalysed by CDP-ribitol ribitolphosphotransferase / teichoic acid ribitol-phosphate polymerase: RSAU_000197, RSAU_000201.
* D-Alanine + beta-Glycosylated WTA => (Ala)1 (Glc)1 (GlcNAc)1 (Gro)1 (ManNAc)1 (Rib-ol)2 (*)1 (P)3 (PP-Und)1. ATP + D-Alanine + beta-Glycosylated WTA <=> AMP + Diphosphate + G13171 (R12867, EC 6.1.1.13). Catalysed by D-alanine--poly(phosphoribitol) ligase subunit 1: dltA; membrane protein involved in D-alanine export: dltB; D-alanine transfer protein: dltD; D-alanine--poly(phosphoribitol) ligase subunit 2: dltC.
* CDP-glycerol + 4-O-[(2R)-1-Glycerophospho]-N-acetyl-beta-D-mannosaminyl-(1->4)-N-acetyl-alpha-D-glucosaminyl-diphospho-ditrans,octacis-undecaprenol => (GlcNAc)1 (Gro)2 (ManNAc)1 (P)2 (PP-Und)1. CDP-glycerol + 4-O-[(2R)-1-Glycerophospho]-N-acetyl-beta-D-mannosaminyl-(1->4)-N-acetyl-alpha-D-glucosaminyl-diphospho-ditrans,octacis-undecaprenol <=> CMP + G13172 (R12868, EC 2.7.8.45). Catalysed by teichoic acid glycerol-phosphate transferase: tagF (RSAU_000198).
* (GlcNAc)1 (Gro)2 (ManNAc)1 (P)2 (PP-Und)1 + CDP-ribitol => (GlcNAc)1 (Gro)2 (ManNAc)1 (Rib-ol)1 (*)1 (P)3 (PP-Und)1. n CDP-ribitol + G13172 <=> n CMP + G13173 (R12869, EC 2.7.8.14). Catalysed by CDP-ribitol ribitolphosphotransferase / teichoic acid ribitol-phosphate polymerase: RSAU_000197, RSAU_000201.
* D-Alanine + alpha-O-GlcNAcylated WTA => (Ala)1 (GlcNAc)2 (Gro)2 (ManNAc)1 (Rib-ol)1 (*)1 (P)3 (PP-Und)1. ATP + D-Alanine + alpha-O-GlcNAcylated WTA <=> AMP + Diphosphate + G13175 (R12871, EC 6.1.1.13). Catalysed by D-alanine--poly(phosphoribitol) ligase subunit 1: dltA; membrane protein involved in D-alanine export: dltB; D-alanine transfer protein: dltD; D-alanine--poly(phosphoribitol) ligase subunit 2: dltC.
* (GlcNAc)1 (Gro)2 (ManNAc)1 (Rib-ol)1 (*)1 (P)3 (PP-Und)1 + UDP-N-acetyl-D-glucosamine => beta-O-GlcNAcylated WTA. n UDP-N-acetyl-D-glucosamine + G13173 <=> n UDP + beta-O-GlcNAcylated WTA (R12872, EC 2.4.1.355). Catalysed by poly(ribitol-phosphate) beta-N-acetylglucosaminyltransferase: RSAU_000202.
* D-Alanine + beta-O-GlcNAcylated WTA => (Ala)1 (GlcNAc)2 (Gro)2 (ManNAc)1 (Rib-ol)1 (*)1 (P)3 (PP-Und)1. ATP + D-Alanine + beta-O-GlcNAcylated WTA <=> AMP + Diphosphate + G13177 (R12873, EC 6.1.1.13). Catalysed by D-alanine--poly(phosphoribitol) ligase subunit 1: dltA; membrane protein involved in D-alanine export: dltB; D-alanine transfer protein: dltD; D-alanine--poly(phosphoribitol) ligase subunit 2: dltC.
* D-Alanine + (GlcNAc)2 (Gro)2 (ManNAc)1 (Rib-ol)1 (*)1 (P)3 (PP-Und)1 => (Ala)1 (GlcNAc)2 (Gro)2 (ManNAc)1 (Rib-ol)1 (*)1 (P)3 (PP-Und)1. ATP + D-Alanine + G13178 <=> AMP + Diphosphate + G13179 (R12875, EC 6.1.1.13). Catalysed by D-alanine--poly(phosphoribitol) ligase subunit 1: dltA; membrane protein involved in D-alanine export: dltB; D-alanine transfer protein: dltD; D-alanine--poly(phosphoribitol) ligase subunit 2: dltC.
* UDP-N-acetyl-alpha-D-glucosamine => UDP-2-acetamido-4-dehydro-2,6-dideoxyglucose. UDP-N-acetyl-alpha-D-glucosamine <=> UDP-2-acetamido-4-dehydro-2,6-dideoxyglucose + H2O (R10266, EC 4.2.1.135). Catalysed by UDP-N-acetylglucosamine 4,6-dehydratase: capD (RSAU_000106).
* UDP-D-glucose + 1,2-Diacyl-sn-glycerol => beta-Glc-DAG. UDP-D-glucose + 1,2-Diacyl-sn-glycerol <=> UDP + beta-Glc-DAG (R12898, EC 2.4.1.315). Catalysed by processive 1,2-diacylglycerol beta-glucosyltransferase: ugtP (RSAU_000902).
* UDP-D-glucose + beta-Glc-DAG => Glc2-DAG. UDP-D-glucose + beta-Glc-DAG <=> UDP + Glc2-DAG (R12899, EC 2.4.1.315). Catalysed by processive 1,2-diacylglycerol beta-glucosyltransferase: ugtP.
* Phosphatidylglycerol + Glc2-DAG => GroP-Glc2DAG. Phosphatidylglycerol + Glc2-DAG <=> 1,2-Diacyl-sn-glycerol + GroP-Glc2DAG (R12900, EC 2.7.8.20). Catalysed by lipoteichoic acid synthase: ltaS (RSAU_000693).
* Phosphatidylglycerol + GroP-Glc2DAG => Polyglycerolphosphate lipoteichoic acid. n Phosphatidylglycerol + GroP-Glc2DAG <=> n 1,2-Diacyl-sn-glycerol + Polyglycerolphosphate lipoteichoic acid (R12901). Catalysed by lipoteichoic acid synthase: ltaS.
* Phosphatidylglycerol + GroP-Gal-Glc-DAG => Polyglycerolphosphate lipoteichoic acid. n Phosphatidylglycerol + GroP-Gal-Glc-DAG <=> n 1,2-Diacyl-sn-glycerol + Polyglycerolphosphate lipoteichoic acid (R12813). Catalysed by lipoteichoic acid synthase: ltaS.

## Other genes on the map
* RSAU_000943: cell envelope-related transcriptional attenuator, putative [K01005; EC 2.7.8.-]
* msrR (RSAU_001243): peptide methionine sulfoxide reductase transcriptional regulator MsrR [K01005; EC 2.7.8.-]
* RSAU_002147: LytR family cell envelope-related transcriptional attenuator [K01005; EC 2.7.8.-]

The pathway described above: Teichoic acid biosynthesis - Staphylococcus aureus subsp. aureus 6850 (MSSA)
KEGG pathway saue00552
Class: Metabolism > Glycan biosynthesis and metabolism

Teichoic acids (TAs) are a class of cell surface glycopolymers found in the cell wall of Gram-positive bacteria. They are anionic polymers consisting of glycerol phosphate (GroP) or ribitol phosphate (RboP) repeat units linked by phosphodiester bonds. There are two types of teichoic acids: wall teichoic acid (WTA), which is attached to peptidoglycan by a disaccharide linkage unit, and lipoteichoic acid (LTA), which is attached to the plasma membrane by the Glc-DAG anchor. The repat units of both WTA and LTA may further be modified by glycosyl residues and/or D-alanine esters, generating structural variations.
